One subsystem of AGORA2 Enterococcus faecium E1620, a genome-scale metabolic model of Enterococcus faecium E1620, version 2.01: 10 reactions and 11 genes.

1. 6-phospho-beta-galactosidase, EC 3.2.1.85
   H2O + Lactose 6-phosphate <-> 6-Phospho-D-galactose + D-glucose  (cytosol)

2. 6-phospho-beta-galactosidase, EC 3.2.1.85
   H2O + Lactose 6-phosphate <-> 6-Phospho-D-galactose + beta D-glucose  (cytosol)
   Genes: OIK_RS15430

3. galactose-6-phosphate isomerase, EC 5.3.1.26
   6-Phospho-D-galactose <-> D-Tagatose 6-phosphate  (cytosol)

4. b-galactosidase, EC 3.2.1.23
   H2O + Lactose -> D-Galactose + D-glucose  (cytosol)
   Genes: OIK_RS05690 or OIK_RS05685

5. Galactokinase, EC 2.7.1.6
   ATP + D-Galactose -> ADP + D-galactopyranose 1-phosphate + H+  (cytosol)
   Genes: OIK_RS08480

6. Galactose-1-Phosphate Uridylyltransferase, EC 2.7.7.10, 2.7.7.64
   D-galactopyranose 1-phosphate + H+ + UTP <-> Diphosphate + UDP-D-galactose(2-)  (cytosol)
   Genes: OIK_RS06150

7. UDPglucose 4-Epimerase, EC 5.1.3.2
   UDPglucose <-> UDP-D-galactose(2-)  (cytosol)
   Genes: OIK_RS06155 or OIK_RS10805 or OIK_RS06780

8. UDPglucose-Hexose-1-Phosphate Uridylyltransferase, EC 2.7.7.12
   D-galactopyranose 1-phosphate + UDPglucose <-> D-Glucose 1-phosphate + UDP-D-galactose(2-)  (cytosol)

9. UTP-Glucose-1-Phosphate Uridylyltransferase, EC 2.7.7.9
   D-Glucose 1-phosphate + H+ + UTP <-> Diphosphate + UDPglucose  (cytosol)
   Genes: OIK_RS06985 or OIK_RS14010

10. Tagatose-bisphosphate aldolase, EC 4.1.2.40
   D-Tagatose 1,6-biphosphate <-> Dihydroxyacetone phosphate + Glyceraldehyde 3-phosphate  (cytosol)
   Genes: OIK_RS06710

Subsystem: Galactose metabolism